Arnold2014_WT_cold_Loopless_Cyclic (HAHerrmann/FluxSamplingCol0Fum2): Calvin-Benson cycle
Organism: Arabidopsis thaliana
5 reactions and 19 genes.

1. SBP aldolase (SBPA_h), EC 4.1.2.13
   Erythrose 4-phosphate + Dihydroxyacetone phosphate → Sedoheptulose 1,7-bisphosphate  (chloroplast)
   Genes: 4*(PDE345 or FBA5 or FBA8 or FBA2 or FBA4 or FBA1)

2. SBPase_h, EC 3.1.3.37
   H2O, water + Sedoheptulose 1,7-bisphosphate → Orthophosphate + Sedoheptulose 7-phosphate  (chloroplast)
   Genes: 2*(SBPASE)

3. Ru5P kinase (Ru5PK_h), EC 2.7.1.19
   Ribulose 5-phosphate + ATP → Ribulose 1,5-bisphosphate + H+, proton + ADP  (chloroplast)
   Genes: 2*(PRK)

4. GAP dehydrogenase (GAPDH1_h), EC 1.2.1.13
   3-Phospho-D-glyceroyl phosphate + NADPH + H+, proton → Orthophosphate + NADP+ + Glyceraldehyde 3-phosphate  (chloroplast)
   Genes: 4*(GAPA or GAPA-2) or (2*(GAPA or GAPA-2) and 2*(GAPB))
   Evidence: PMID 20516587

5. RuBisCO (RBC_h), EC 4.1.1.39
   H2O, water + Ribulose 1,5-bisphosphate + CO2, carbon dioxide → 2 H+, proton + 2 3-Phosphoglycerate  (chloroplast)
   Genes: 8*(rbcL) and 8*(RBCS1B or RBCS2B or RBCS1A or RBCS3B)